modelSCE_EST (edkerk/pcSecYeastSpecies): Transport (part 25 of 50)
Organism: Saccharomyces cerevisiae S288C
9745 reactions and 290 genes.
The model file names no subsystems; reactions are grouped by the subsystem or pathway that their identifiers have in BiGG, VMH, KEGG or MetaCyc, so a group may be only a fragment of its pathway.

reaction | equation | compartment | EC | gene rule | PMID
YGR032W_LDSV_sec_Arf1p_Sec3p_Sec5p_Sec6p_Sec8p_Sec10p_Sec15p_Exo70p_Exo84p_Sec4p_Chc1p_Clc1p_complex: YGR032W mature LDSV Arf1p Sec3p Sec5p Sec6p Sec8p Sec10p Sec15p Exo70p Exo84p Sec4p Chc1p Clc1p | H2O [cytoplasm] + GTP [cytoplasm] + YGR032W_mature [Golgi] => H+ [cytoplasm] + phosphate [cytoplasm] + GDP [cytoplasm] + YGR032W_folding [cell envelope] | several | - | - | -
r_0005_1_complex_formation | YGR032W_folding [cell envelope] => r_0005_1_complex [cytoplasm] | several | - | - | -
YGR036C_Post_translation_PSTA_sec_BIP_NEFS_complex | 6 H2O [cytoplasm] + 6 ATP [cytoplasm] + YGR036C_translocate_3 [cytoplasm] => 6 H+ [cytoplasm] + 6 phosphate [cytoplasm] + 6 ADP [cytoplasm] + YGR036C [endoplasmic reticulum] | several | - | - | -
YGR036C_ERADM_sec_Sbh1p_Sss1p_Ssh1p_Cdc48p_Ubx2p_Ufd1p_Npl4p_complex | 8 Ubiquitin_for_Transfer [cytoplasm] + YGR036C_misf_G5 [endoplasmic reticulum] => 8 Ubiquitin [cytoplasm] + YGR036C_misf_G6 [cytoplasm] | several | - | - | -
YGR036C_COPII_ERGL_sec_Sec13p_Sec31p_Sec16p_Sed4p_Sec5p_Sec17p_complex: YGR036C_COPII_common_ERGLA_Sec12p_Sar1p_Sec23p_Sec24p_Erv29p COPII formation | YGR036C_COP_coated [endoplasmic reticulum] => YGR036C_COP_coated [cytoplasm] | several | - | - | -
YGR036C_COPII_ERGL_sec_Ypt1p_Uso1p_bug1p_Bet3p_Bet5p_Trs20p_Trs23p_Trs31p_Trs33p_complex: YGR036C_COPII_common_ERGLA_Ypt1p_Uso1p_bug1p_Bet3p_Bet5p_Trs20p_Trs23p_Trs31p_Trs33p COPII fusion | H2O [cytoplasm] + GTP [cytoplasm] + YGR036C_COP_coated [cytoplasm] => H+ [cytoplasm] + phosphate [cytoplasm] + GDP [cytoplasm] + YGR036C [Golgi] | several | - | - | -
YGR036C_GLER_COPI_formation_sec_Arf1p_Gea1p_Gea2p_Rer1p_Erd2p_Cop1p_Sec26p_Sec27p_Sec21p_Ret2p_Sec28p_Ret3p_complex: YGR036C mature GLER COPI formation Arf1p Gea1p Gea2p Rer1p Erd2p Cop1p Sec26p Sec27p Sec21p Ret2p Sec28p Ret3p | 2 H2O [cytoplasm] + 2 GTP [cytoplasm] + YGR036C_mature [Golgi] => 2 H+ [cytoplasm] + 2 phosphate [cytoplasm] + 2 GDP [cytoplasm] + YGR036C_mature_COPI_G1 [cytoplasm] | several | - | - | -
YGR036C_GLER_COPI_uncoating_and_fission_sec_Rer1p_Ret2p_Cop1p_Sec27p_Sec21p_Bet1p_complex: YGR036C mature GLER COPI uncoating and fission Rer1p Ret2p Cop1p Sec27p Sec21p Bet1p | YGR036C_mature_COPI_G1 [cytoplasm] => YGR036C_mature [endoplasmic reticulum] | several | - | - | -
YGR036C_GLER3_Final_demand: YGR036C_mature_GLER3_final demand | YGR036C_mature [endoplasmic reticulum] => YGR036C_folding [endoplasmic reticulum membrane] | several | - | - | -
r_4250_fwd_complex_formation | YGR036C_folding [endoplasmic reticulum membrane] => r_4250_fwd_complex [cytoplasm] | several | - | - | -
r_4250_rvs_complex_formation | YGR036C_folding [endoplasmic reticulum membrane] => r_4250_rvs_complex [cytoplasm] | several | - | - | -
r_4691_complex_formation | YGR036C_folding [endoplasmic reticulum membrane] => r_4691_complex [cytoplasm] | several | - | - | -
YGR043C_importing_n: Importing YGR043C into n | YGR043C_peptide [cytoplasm] => YGR043C_peptide [nucleus] | several | - | - | -
YGR043C_subunit_export_n: export YGR043C subunit from n | YGR043C_subunit [nucleus] => YGR043C_subunit [cytoplasm] | several | - | - | -
YGR046W_importing_m: Importing YGR046W into m | YGR046W_peptide [cytoplasm] => YGR046W_peptide [mitochondrion] | several | - | - | -
YGR046W_subunit_export_m: export YGR046W subunit from m | YGR046W_subunit [mitochondrion] => YGR046W_subunit [cytoplasm] | several | - | - | -
YGR055W_Post_translation_PSTA_sec_BIP_NEFS_complex | 14 H2O [cytoplasm] + 14 ATP [cytoplasm] + YGR055W_translocate_3 [cytoplasm] => 14 H+ [cytoplasm] + 14 phosphate [cytoplasm] + 14 ADP [cytoplasm] + YGR055W [endoplasmic reticulum] | several | - | - | -
YGR055W_ERADL_sec_Sbh1p_Sss1p_Ssh1p_Cdc48p_Ubx2p_Ufd1p_Npl4p_complex: YGR055W_Survaliancecplx formation of misfoled protein_Yos9p_Hrd1p_Hrd3p | 8 Ubiquitin_for_Transfer [cytoplasm] + YGR055W_misf_G5 [endoplasmic reticulum] => 8 Ubiquitin [cytoplasm] + YGR055W_misf_G6 [cytoplasm] | several | - | - | -
YGR055W_COPII_ERGL_sec_Sec13p_Sec31p_Sec16p_Sed4p_Sec5p_Sec17p_complex: YGR055W_COPII_common_ERGLA_Sec12p_Sar1p_Sec23p_Sec24p_Erv29p COPII formation | YGR055W_COP_coated [endoplasmic reticulum] => YGR055W_COP_coated [cytoplasm] | several | - | - | -
YGR055W_COPII_ERGL_sec_Ypt1p_Uso1p_bug1p_Bet3p_Bet5p_Trs20p_Trs23p_Trs31p_Trs33p_complex: YGR055W_COPII_common_ERGLA_Ypt1p_Uso1p_bug1p_Bet3p_Bet5p_Trs20p_Trs23p_Trs31p_Trs33p COPII fusion | H2O [cytoplasm] + GTP [cytoplasm] + YGR055W_COP_coated [cytoplasm] => H+ [cytoplasm] + phosphate [cytoplasm] + GDP [cytoplasm] + YGR055W [Golgi] | several | - | - | -
YGR055W_LDSV_sec_Arf1p_Sec3p_Sec5p_Sec6p_Sec8p_Sec10p_Sec15p_Exo70p_Exo84p_Sec4p_Chc1p_Clc1p_complex: YGR055W mature LDSV Arf1p Sec3p Sec5p Sec6p Sec8p Sec10p Sec15p Exo70p Exo84p Sec4p Chc1p Clc1p | H2O [cytoplasm] + GTP [cytoplasm] + YGR055W_mature [Golgi] => H+ [cytoplasm] + phosphate [cytoplasm] + GDP [cytoplasm] + YGR055W_folding [cell envelope] | several | - | - | -
r_1214_5_fwd_complex_formation | YGR055W_folding [cell envelope] => r_1214_5_fwd_complex [cytoplasm] | several | - | - | -
r_1214_5_rvs_complex_formation | YGR055W_folding [cell envelope] => r_1214_5_rvs_complex [cytoplasm] | several | - | - | -
YGR060W_co_translation_TC_sec_SPC_complex: YGR060W Signal peptidase | H2O [cytoplasm] + YGR060W_translocate_3 [cytoplasm] => YGR060W [endoplasmic reticulum] + YGR060W_sp [endoplasmic reticulum] | several | - | - | -
YGR060W_export_sp_to_c: YGR060W_export sp to cytosol | YGR060W_sp [endoplasmic reticulum] => YGR060W_sp [cytoplasm] | several | - | - | -
YGR060W_ERADL_sec_Sbh1p_Sss1p_Ssh1p_Cdc48p_Ubx2p_Ufd1p_Npl4p_complex: YGR060W_Survaliancecplx formation of misfoled protein_Yos9p_Hrd1p_Hrd3p | 8 Ubiquitin_for_Transfer [cytoplasm] + YGR060W_misf_G5 [endoplasmic reticulum] => 8 Ubiquitin [cytoplasm] + YGR060W_misf_G6 [cytoplasm] | several | - | - | -
YGR060W_COPII_ERGL_sec_Sec13p_Sec31p_Sec16p_Sed4p_Sec5p_Sec17p_complex: YGR060W_COPII_common_ERGLA_Sec12p_Sar1p_Sec23p_Sec24p_Erv29p COPII formation | YGR060W_COP_coated [endoplasmic reticulum] => YGR060W_COP_coated [cytoplasm] | several | - | - | -
YGR060W_COPII_ERGL_sec_Ypt1p_Uso1p_bug1p_Bet3p_Bet5p_Trs20p_Trs23p_Trs31p_Trs33p_complex: YGR060W_COPII_common_ERGLA_Ypt1p_Uso1p_bug1p_Bet3p_Bet5p_Trs20p_Trs23p_Trs31p_Trs33p COPII fusion | H2O [cytoplasm] + GTP [cytoplasm] + YGR060W_COP_coated [cytoplasm] => H+ [cytoplasm] + phosphate [cytoplasm] + GDP [cytoplasm] + YGR060W [Golgi] | several | - | - | -
YGR060W_LDSV_sec_Arf1p_Sec3p_Sec5p_Sec6p_Sec8p_Sec10p_Sec15p_Exo70p_Exo84p_Sec4p_Chc1p_Clc1p_complex: YGR060W mature LDSV Arf1p Sec3p Sec5p Sec6p Sec8p Sec10p Sec15p Exo70p Exo84p Sec4p Chc1p Clc1p | H2O [cytoplasm] + GTP [cytoplasm] + YGR060W_mature [Golgi] => H+ [cytoplasm] + phosphate [cytoplasm] + GDP [cytoplasm] + YGR060W_folding [cell envelope] | several | - | - | -
r_0238_complex_formation | YGR060W_folding [cell envelope] => r_0238_complex [cytoplasm] | several | - | - | -
r_0239_complex_formation | YGR060W_folding [cell envelope] => r_0239_complex [cytoplasm] | several | - | - | -
r_0240_complex_formation | YGR060W_folding [cell envelope] => r_0240_complex [cytoplasm] | several | - | - | -
r_0241_complex_formation | YGR060W_folding [cell envelope] => r_0241_complex [cytoplasm] | several | - | - | -
YGR062C_importing_m: Importing YGR062C into m | YGR062C_peptide [cytoplasm] => YGR062C_peptide [mitochondrion] | several | - | - | -
YGR062C_subunit_export_m: export YGR062C subunit from m | YGR062C_subunit [mitochondrion] => YGR062C_subunit [cytoplasm] | several | - | - | -
YGR065C_Post_translation_PSTA_sec_BIP_NEFS_complex | 15 H2O [cytoplasm] + 15 ATP [cytoplasm] + YGR065C_translocate_3 [cytoplasm] => 15 H+ [cytoplasm] + 15 phosphate [cytoplasm] + 15 ADP [cytoplasm] + YGR065C [endoplasmic reticulum] | several | - | - | -
YGR065C_ERADL_sec_Sbh1p_Sss1p_Ssh1p_Cdc48p_Ubx2p_Ufd1p_Npl4p_complex: YGR065C_Survaliancecplx formation of misfoled protein_Yos9p_Hrd1p_Hrd3p | 8 Ubiquitin_for_Transfer [cytoplasm] + YGR065C_misf_G5 [endoplasmic reticulum] => 8 Ubiquitin [cytoplasm] + YGR065C_misf_G6 [cytoplasm] | several | - | - | -
YGR065C_COPII_ERGL_sec_Sec13p_Sec31p_Sec16p_Sed4p_Sec5p_Sec17p_complex: YGR065C_COPII_common_ERGLA_Sec12p_Sar1p_Sec23p_Sec24p_Erv29p COPII formation | YGR065C_COP_coated [endoplasmic reticulum] => YGR065C_COP_coated [cytoplasm] | several | - | - | -
YGR065C_COPII_ERGL_sec_Ypt1p_Uso1p_bug1p_Bet3p_Bet5p_Trs20p_Trs23p_Trs31p_Trs33p_complex: YGR065C_COPII_common_ERGLA_Ypt1p_Uso1p_bug1p_Bet3p_Bet5p_Trs20p_Trs23p_Trs31p_Trs33p COPII fusion | H2O [cytoplasm] + GTP [cytoplasm] + YGR065C_COP_coated [cytoplasm] => H+ [cytoplasm] + phosphate [cytoplasm] + GDP [cytoplasm] + YGR065C [Golgi] | several | - | - | -
YGR065C_LDSV_sec_Arf1p_Sec3p_Sec5p_Sec6p_Sec8p_Sec10p_Sec15p_Exo70p_Exo84p_Sec4p_Chc1p_Clc1p_complex: YGR065C mature LDSV Arf1p Sec3p Sec5p Sec6p Sec8p Sec10p Sec15p Exo70p Exo84p Sec4p Chc1p Clc1p | H2O [cytoplasm] + GTP [cytoplasm] + YGR065C_mature [Golgi] => H+ [cytoplasm] + phosphate [cytoplasm] + GDP [cytoplasm] + YGR065C_folding [cell envelope] | several | - | - | -
r_1119_complex_formation | YGR065C_folding [cell envelope] => r_1119_complex [cytoplasm] | several | - | - | -
YGR096W_importing_m: Importing YGR096W into m | YGR096W_peptide [cytoplasm] => YGR096W_peptide [mitochondrion] | several | - | - | -
YGR096W_subunit_export_m: export YGR096W subunit from m | YGR096W_subunit [mitochondrion] => YGR096W_subunit [cytoplasm] | several | - | - | -
YGR110W_importing_m: Importing YGR110W into m | YGR110W_peptide [cytoplasm] => YGR110W_peptide [mitochondrion] | several | - | - | -
YGR110W_subunit_export_m: export YGR110W subunit from m | YGR110W_subunit [mitochondrion] => YGR110W_subunit [cytoplasm] | several | - | - | -
YGR121C_co_translation_TC_sec_SPC_complex: YGR121C Signal peptidase | H2O [cytoplasm] + YGR121C_translocate_3 [cytoplasm] => YGR121C [endoplasmic reticulum] + YGR121C_sp [endoplasmic reticulum] | several | - | - | -
YGR121C_export_sp_to_c: YGR121C_export sp to cytosol | YGR121C_sp [endoplasmic reticulum] => YGR121C_sp [cytoplasm] | several | - | - | -
YGR121C_ERADL_sec_Sbh1p_Sss1p_Ssh1p_Cdc48p_Ubx2p_Ufd1p_Npl4p_complex: YGR121C_Survaliancecplx formation of misfoled protein_Yos9p_Hrd1p_Hrd3p | 8 Ubiquitin_for_Transfer [cytoplasm] + YGR121C_misf_G5 [endoplasmic reticulum] => 8 Ubiquitin [cytoplasm] + YGR121C_misf_G6 [cytoplasm] | several | - | - | -
YGR121C_COPII_ERGL_sec_Sec13p_Sec31p_Sec16p_Sed4p_Sec5p_Sec17p_complex: YGR121C_COPII_common_ERGLA_Sec12p_Sar1p_Sec23p_Sec24p_Erv29p COPII formation | YGR121C_COP_coated [endoplasmic reticulum] => YGR121C_COP_coated [cytoplasm] | several | - | - | -
YGR121C_COPII_ERGL_sec_Ypt1p_Uso1p_bug1p_Bet3p_Bet5p_Trs20p_Trs23p_Trs31p_Trs33p_complex: YGR121C_COPII_common_ERGLA_Ypt1p_Uso1p_bug1p_Bet3p_Bet5p_Trs20p_Trs23p_Trs31p_Trs33p COPII fusion | H2O [cytoplasm] + GTP [cytoplasm] + YGR121C_COP_coated [cytoplasm] => H+ [cytoplasm] + phosphate [cytoplasm] + GDP [cytoplasm] + YGR121C [Golgi] | several | - | - | -
YGR121C_LDSV_sec_Arf1p_Sec3p_Sec5p_Sec6p_Sec8p_Sec10p_Sec15p_Exo70p_Exo84p_Sec4p_Chc1p_Clc1p_complex: YGR121C mature LDSV Arf1p Sec3p Sec5p Sec6p Sec8p Sec10p Sec15p Exo70p Exo84p Sec4p Chc1p Clc1p | H2O [cytoplasm] + GTP [cytoplasm] + YGR121C_mature [Golgi] => H+ [cytoplasm] + phosphate [cytoplasm] + GDP [cytoplasm] + YGR121C_folding [cell envelope] | several | - | - | -
r_1115_2_fwd_complex_formation | YGR121C_folding [cell envelope] => r_1115_2_fwd_complex [cytoplasm] | several | - | - | -
r_1115_2_rvs_complex_formation | YGR121C_folding [cell envelope] => r_1115_2_rvs_complex [cytoplasm] | several | - | - | -
YGR138C_Post_translation_PSTA_sec_BIP_NEFS_complex | 15 H2O [cytoplasm] + 15 ATP [cytoplasm] + YGR138C_translocate_3 [cytoplasm] => 15 H+ [cytoplasm] + 15 phosphate [cytoplasm] + 15 ADP [cytoplasm] + YGR138C [endoplasmic reticulum] | several | - | - | -
YGR138C_ERADL_sec_Sbh1p_Sss1p_Ssh1p_Cdc48p_Ubx2p_Ufd1p_Npl4p_complex: YGR138C_Survaliancecplx formation of misfoled protein_Yos9p_Hrd1p_Hrd3p | 8 Ubiquitin_for_Transfer [cytoplasm] + YGR138C_misf_G5 [endoplasmic reticulum] => 8 Ubiquitin [cytoplasm] + YGR138C_misf_G6 [cytoplasm] | several | - | - | -
YGR138C_COPII_ERGL_sec_Sec13p_Sec31p_Sec16p_Sed4p_Sec5p_Sec17p_complex: YGR138C_COPII_common_ERGLA_Sec12p_Sar1p_Sec23p_Sec24p_Erv29p COPII formation | YGR138C_COP_coated [endoplasmic reticulum] => YGR138C_COP_coated [cytoplasm] | several | - | - | -
YGR138C_COPII_ERGL_sec_Ypt1p_Uso1p_bug1p_Bet3p_Bet5p_Trs20p_Trs23p_Trs31p_Trs33p_complex: YGR138C_COPII_common_ERGLA_Ypt1p_Uso1p_bug1p_Bet3p_Bet5p_Trs20p_Trs23p_Trs31p_Trs33p COPII fusion | H2O [cytoplasm] + GTP [cytoplasm] + YGR138C_COP_coated [cytoplasm] => H+ [cytoplasm] + phosphate [cytoplasm] + GDP [cytoplasm] + YGR138C [Golgi] | several | - | - | -
YGR138C_LDSV_sec_Arf1p_Sec3p_Sec5p_Sec6p_Sec8p_Sec10p_Sec15p_Exo70p_Exo84p_Sec4p_Chc1p_Clc1p_complex: YGR138C mature LDSV Arf1p Sec3p Sec5p Sec6p Sec8p Sec10p Sec15p Exo70p Exo84p Sec4p Chc1p Clc1p | H2O [cytoplasm] + GTP [cytoplasm] + YGR138C_mature [Golgi] => H+ [cytoplasm] + phosphate [cytoplasm] + GDP [cytoplasm] + YGR138C_folding [cell envelope] | several | - | - | -
r_1262_1_fwd_complex_formation | YGR138C_folding [cell envelope] => r_1262_1_fwd_complex [cytoplasm] | several | - | - | -
r_1262_1_rvs_complex_formation | YGR138C_folding [cell envelope] => r_1262_1_rvs_complex [cytoplasm] | several | - | - | -
r_1263_1_fwd_complex_formation | YGR138C_folding [cell envelope] => r_1263_1_fwd_complex [cytoplasm] | several | - | - | -
r_1263_1_rvs_complex_formation | YGR138C_folding [cell envelope] => r_1263_1_rvs_complex [cytoplasm] | several | - | - | -
YGR143W_co_translation_TC_sec_SPC_complex: YGR143W Signal peptidase | H2O [cytoplasm] + YGR143W_translocate_3 [cytoplasm] => YGR143W [endoplasmic reticulum] + YGR143W_sp [endoplasmic reticulum] | several | - | - | -
YGR143W_export_sp_to_c: YGR143W_export sp to cytosol | YGR143W_sp [endoplasmic reticulum] => YGR143W_sp [cytoplasm] | several | - | - | -
YGR143W_ERADL_sec_Sbh1p_Sss1p_Ssh1p_Cdc48p_Ubx2p_Ufd1p_Npl4p_complex: YGR143W_M9_Survaliancecplx formation of misfoled protein_Yos9p_Hrd1p_Hrd3p | 8 Ubiquitin_for_Transfer [cytoplasm] + YGR143W_M9_misf_G5 [endoplasmic reticulum] => 8 Ubiquitin [cytoplasm] + YGR143W_M9_misf_G6 [cytoplasm] | several | - | - | -
YGR143W_ERAD7A_sec_Dsk2p_Rad23p_Png1p_Uba1p_complex: YGR143W M9 ERAD sec Dsk2p Rad23p Png1p Uba1p complex | YGR143W_M9_misf_G6 [cytoplasm] => 12 N-acetyl-alpha-D-glucosamine 1-phosphate [cytoplasm] + 42 D-mannose [endoplasmic reticulum] + YGR143W_misfolding [cytoplasm] | several | - | - | -
YGR143W_COPII_ERGL_sec_Sec13p_Sec31p_Sec16p_Sed4p_Sec5p_Sec17p_complex: YGR143W_M8_COPII_common_ERGLA_Sec12p_Sar1p_Sec23p_Sec24p_Erv29p COPII formation | YGR143W_M8_COP_coated [endoplasmic reticulum] => YGR143W_M8_COP_coated [cytoplasm] | several | - | - | -
YGR143W_COPII_ERGL_sec_Ypt1p_Uso1p_bug1p_Bet3p_Bet5p_Trs20p_Trs23p_Trs31p_Trs33p_complex: YGR143W_M8_COPII_common_ERGLA_Ypt1p_Uso1p_bug1p_Bet3p_Bet5p_Trs20p_Trs23p_Trs31p_Trs33p COPII fusion | H2O [cytoplasm] + GTP [cytoplasm] + YGR143W_M8_COP_coated [cytoplasm] => H+ [cytoplasm] + phosphate [cytoplasm] + GDP [cytoplasm] + YGR143W_M8 [Golgi] | several | - | - | -
YGR143W_LDSV_sec_Arf1p_Sec3p_Sec5p_Sec6p_Sec8p_Sec10p_Sec15p_Exo70p_Exo84p_Sec4p_Chc1p_Clc1p_complex: YGR143W M8 GNG G4 mature LDSV Arf1p Sec3p Sec5p Sec6p Sec8p Sec10p Sec15p Exo70p Exo84p Sec4p Chc1p Clc1p | H2O [cytoplasm] + GTP [cytoplasm] + YGR143W_M8_GNG_G4_mature [Golgi] => H+ [cytoplasm] + phosphate [cytoplasm] + GDP [cytoplasm] + YGR143W_folding [cell envelope] | several | - | - | -
r_0006_1_complex_formation | YGR143W_folding [cell envelope] => r_0006_1_complex [cytoplasm] | several | - | - | -
YGR144W_importing_n: Importing YGR144W into n | YGR144W_peptide [cytoplasm] => YGR144W_peptide [nucleus] | several | - | - | -
YGR144W_subunit_export_n: export YGR144W subunit from n | YGR144W_subunit [nucleus] => YGR144W_subunit [cytoplasm] | several | - | - | -
YGR154C_importing_p: Importing YGR154C into p | YGR154C_peptide [cytoplasm] => YGR154C_peptide [peroxisome] | several | - | - | -
YGR154C_subunit_export_p: export YGR154C subunit from p | YGR154C_subunit [peroxisome] => YGR154C_subunit [cytoplasm] | several | - | - | -
YGR157W_Post_translation_PSTA_sec_BIP_NEFS_complex | 22 H2O [cytoplasm] + 22 ATP [cytoplasm] + YGR157W_translocate_3 [cytoplasm] => 22 H+ [cytoplasm] + 22 phosphate [cytoplasm] + 22 ADP [cytoplasm] + YGR157W [endoplasmic reticulum] | several | - | - | -
YGR157W_ERADL_sec_Sbh1p_Sss1p_Ssh1p_Cdc48p_Ubx2p_Ufd1p_Npl4p_complex: YGR157W_Survaliancecplx formation of misfoled protein_Yos9p_Hrd1p_Hrd3p | 8 Ubiquitin_for_Transfer [cytoplasm] + YGR157W_misf_G5 [endoplasmic reticulum] => 8 Ubiquitin [cytoplasm] + YGR157W_misf_G6 [cytoplasm] | several | - | - | -
YGR157W_COPII_ERGL_sec_Sec13p_Sec31p_Sec16p_Sed4p_Sec5p_Sec17p_complex: YGR157W_COPII_common_ERGLA_Sec12p_Sar1p_Sec23p_Sec24p_Erv29p COPII formation | YGR157W_COP_coated [endoplasmic reticulum] => YGR157W_COP_coated [cytoplasm] | several | - | - | -
YGR157W_COPII_ERGL_sec_Ypt1p_Uso1p_bug1p_Bet3p_Bet5p_Trs20p_Trs23p_Trs31p_Trs33p_complex: YGR157W_COPII_common_ERGLA_Ypt1p_Uso1p_bug1p_Bet3p_Bet5p_Trs20p_Trs23p_Trs31p_Trs33p COPII fusion | H2O [cytoplasm] + GTP [cytoplasm] + YGR157W_COP_coated [cytoplasm] => H+ [cytoplasm] + phosphate [cytoplasm] + GDP [cytoplasm] + YGR157W [Golgi] | several | - | - | -
YGR157W_LDSV_sec_Arf1p_Sec3p_Sec5p_Sec6p_Sec8p_Sec10p_Sec15p_Exo70p_Exo84p_Sec4p_Chc1p_Clc1p_complex: YGR157W mature LDSV Arf1p Sec3p Sec5p Sec6p Sec8p Sec10p Sec15p Exo70p Exo84p Sec4p Chc1p Clc1p | H2O [cytoplasm] + GTP [cytoplasm] + YGR157W_mature [Golgi] => H+ [cytoplasm] + phosphate [cytoplasm] + GDP [cytoplasm] + YGR157W_folding [cell envelope] | several | - | - | -
r_2488_1_complex_formation | YGR157W_folding [cell envelope] => r_2488_1_complex [cytoplasm] | several | - | - | -
r_2489_1_complex_formation | YGR157W_folding [cell envelope] => r_2489_1_complex [cytoplasm] | several | - | - | -
r_2490_1_complex_formation | YGR157W_folding [cell envelope] => r_2490_1_complex [cytoplasm] | several | - | - | -
r_2491_1_complex_formation | YGR157W_folding [cell envelope] => r_2491_1_complex [cytoplasm] | several | - | - | -
r_2492_1_complex_formation | YGR157W_folding [cell envelope] => r_2492_1_complex [cytoplasm] | several | - | - | -
r_2493_1_complex_formation | YGR157W_folding [cell envelope] => r_2493_1_complex [cytoplasm] | several | - | - | -
r_2494_1_complex_formation | YGR157W_folding [cell envelope] => r_2494_1_complex [cytoplasm] | several | - | - | -
r_2495_1_complex_formation | YGR157W_folding [cell envelope] => r_2495_1_complex [cytoplasm] | several | - | - | -
YGR170W_Post_translation_PSTA_sec_BIP_NEFS_complex | 28 H2O [cytoplasm] + 28 ATP [cytoplasm] + YGR170W_translocate_3 [cytoplasm] => 28 H+ [cytoplasm] + 28 phosphate [cytoplasm] + 28 ADP [cytoplasm] + YGR170W [endoplasmic reticulum] | several | - | - | -
YGR170W_ERADL_sec_Sbh1p_Sss1p_Ssh1p_Cdc48p_Ubx2p_Ufd1p_Npl4p_complex: YGR170W_Survaliancecplx formation of misfoled protein_Yos9p_Hrd1p_Hrd3p | 8 Ubiquitin_for_Transfer [cytoplasm] + YGR170W_misf_G5 [endoplasmic reticulum] => 8 Ubiquitin [cytoplasm] + YGR170W_misf_G6 [cytoplasm] | several | - | - | -
YGR170W_COPII_ERGL_sec_Sec13p_Sec31p_Sec16p_Sed4p_Sec5p_Sec17p_complex: YGR170W_COPII_common_ERGLA_Sec12p_Sar1p_Sec23p_Sec24p_Erv29p COPII formation | YGR170W_COP_coated [endoplasmic reticulum] => YGR170W_COP_coated [cytoplasm] | several | - | - | -
YGR170W_COPII_ERGL_sec_Ypt1p_Uso1p_bug1p_Bet3p_Bet5p_Trs20p_Trs23p_Trs31p_Trs33p_complex: YGR170W_COPII_common_ERGLA_Ypt1p_Uso1p_bug1p_Bet3p_Bet5p_Trs20p_Trs23p_Trs31p_Trs33p COPII fusion | H2O [cytoplasm] + GTP [cytoplasm] + YGR170W_COP_coated [cytoplasm] => H+ [cytoplasm] + phosphate [cytoplasm] + GDP [cytoplasm] + YGR170W [Golgi] | several | - | - | -
YGR171C_importing_m: Importing YGR171C into m | YGR171C_peptide [cytoplasm] => YGR171C_peptide [mitochondrion] | several | - | - | -
YGR171C_subunit_export_m: export YGR171C subunit from m | YGR171C_subunit [mitochondrion] => YGR171C_subunit [cytoplasm] | several | - | - | -
YGR175C_Post_translation_PSTA_sec_BIP_NEFS_complex | 12 H2O [cytoplasm] + 12 ATP [cytoplasm] + YGR175C_translocate_3 [cytoplasm] => 12 H+ [cytoplasm] + 12 phosphate [cytoplasm] + 12 ADP [cytoplasm] + YGR175C [endoplasmic reticulum] | several | - | - | -
YGR175C_ERADM_sec_Sbh1p_Sss1p_Ssh1p_Cdc48p_Ubx2p_Ufd1p_Npl4p_complex | 8 Ubiquitin_for_Transfer [cytoplasm] + YGR175C_misf_G5 [endoplasmic reticulum] => 8 Ubiquitin [cytoplasm] + YGR175C_misf_G6 [cytoplasm] | several | - | - | -
YGR175C_COPII_ERGL_sec_Sec13p_Sec31p_Sec16p_Sed4p_Sec5p_Sec17p_complex: YGR175C_COPII_common_ERGLA_Sec12p_Sar1p_Sec23p_Sec24p_Erv29p COPII formation | YGR175C_COP_coated [endoplasmic reticulum] => YGR175C_COP_coated [cytoplasm] | several | - | - | -
YGR175C_COPII_ERGL_sec_Ypt1p_Uso1p_bug1p_Bet3p_Bet5p_Trs20p_Trs23p_Trs31p_Trs33p_complex: YGR175C_COPII_common_ERGLA_Ypt1p_Uso1p_bug1p_Bet3p_Bet5p_Trs20p_Trs23p_Trs31p_Trs33p COPII fusion | H2O [cytoplasm] + GTP [cytoplasm] + YGR175C_COP_coated [cytoplasm] => H+ [cytoplasm] + phosphate [cytoplasm] + GDP [cytoplasm] + YGR175C [Golgi] | several | - | - | -
YGR175C_GLER_COPI_formation_sec_Arf1p_Gea1p_Gea2p_Rer1p_Erd2p_Cop1p_Sec26p_Sec27p_Sec21p_Ret2p_Sec28p_Ret3p_complex: YGR175C mature GLER COPI formation Arf1p Gea1p Gea2p Rer1p Erd2p Cop1p Sec26p Sec27p Sec21p Ret2p Sec28p Ret3p | 2 H2O [cytoplasm] + 2 GTP [cytoplasm] + YGR175C_mature [Golgi] => 2 H+ [cytoplasm] + 2 phosphate [cytoplasm] + 2 GDP [cytoplasm] + YGR175C_mature_COPI_G1 [cytoplasm] | several | - | - | -
YGR175C_GLER_COPI_uncoating_and_fission_sec_Rer1p_Ret2p_Cop1p_Sec27p_Sec21p_Bet1p_complex: YGR175C mature GLER COPI uncoating and fission Rer1p Ret2p Cop1p Sec27p Sec21p Bet1p | YGR175C_mature_COPI_G1 [cytoplasm] => YGR175C_mature [endoplasmic reticulum] | several | - | - | -
YGR180C_importing_n: Importing YGR180C into n | YGR180C_peptide [cytoplasm] => YGR180C_peptide [nucleus] | several | - | - | -
YGR180C_subunit_export_n: export YGR180C subunit from n | YGR180C_subunit [nucleus] => YGR180C_subunit [cytoplasm] | several | - | - | -
YGR183C_importing_m: Importing YGR183C into m | YGR183C_peptide [cytoplasm] => YGR183C_peptide [mitochondrion] | several | - | - | -
YGR183C_subunit_export_m: export YGR183C subunit from m | YGR183C_subunit [mitochondrion] => YGR183C_subunit [cytoplasm] | several | - | - | -
YGR191W_Post_translation_PSTA_sec_BIP_NEFS_complex | 15 H2O [cytoplasm] + 15 ATP [cytoplasm] + YGR191W_translocate_3 [cytoplasm] => 15 H+ [cytoplasm] + 15 phosphate [cytoplasm] + 15 ADP [cytoplasm] + YGR191W [endoplasmic reticulum] | several | - | - | -
YGR191W_ERADL_sec_Sbh1p_Sss1p_Ssh1p_Cdc48p_Ubx2p_Ufd1p_Npl4p_complex: YGR191W_Survaliancecplx formation of misfoled protein_Yos9p_Hrd1p_Hrd3p | 8 Ubiquitin_for_Transfer [cytoplasm] + YGR191W_misf_G5 [endoplasmic reticulum] => 8 Ubiquitin [cytoplasm] + YGR191W_misf_G6 [cytoplasm] | several | - | - | -
YGR191W_COPII_ERGL_sec_Sec13p_Sec31p_Sec16p_Sed4p_Sec5p_Sec17p_complex: YGR191W_COPII_common_ERGLA_Sec12p_Sar1p_Sec23p_Sec24p_Erv29p COPII formation | YGR191W_COP_coated [endoplasmic reticulum] => YGR191W_COP_coated [cytoplasm] | several | - | - | -
YGR191W_COPII_ERGL_sec_Ypt1p_Uso1p_bug1p_Bet3p_Bet5p_Trs20p_Trs23p_Trs31p_Trs33p_complex: YGR191W_COPII_common_ERGLA_Ypt1p_Uso1p_bug1p_Bet3p_Bet5p_Trs20p_Trs23p_Trs31p_Trs33p COPII fusion | H2O [cytoplasm] + GTP [cytoplasm] + YGR191W_COP_coated [cytoplasm] => H+ [cytoplasm] + phosphate [cytoplasm] + GDP [cytoplasm] + YGR191W [Golgi] | several | - | - | -
YGR191W_LDSV_sec_Arf1p_Sec3p_Sec5p_Sec6p_Sec8p_Sec10p_Sec15p_Exo70p_Exo84p_Sec4p_Chc1p_Clc1p_complex: YGR191W mature LDSV Arf1p Sec3p Sec5p Sec6p Sec8p Sec10p Sec15p Exo70p Exo84p Sec4p Chc1p Clc1p | H2O [cytoplasm] + GTP [cytoplasm] + YGR191W_mature [Golgi] => H+ [cytoplasm] + phosphate [cytoplasm] + GDP [cytoplasm] + YGR191W_folding [cell envelope] | several | - | - | -
r_1201_2_fwd_complex_formation | YGR191W_folding [cell envelope] => r_1201_2_fwd_complex [cytoplasm] | several | - | - | -
r_1201_2_rvs_complex_formation | YGR191W_folding [cell envelope] => r_1201_2_rvs_complex [cytoplasm] | several | - | - | -
r_4590_fwd_complex_formation | YGR191W_folding [cell envelope] => r_4590_fwd_complex [cytoplasm] | several | - | - | -
r_4590_rvs_complex_formation | YGR191W_folding [cell envelope] => r_4590_rvs_complex [cytoplasm] | several | - | - | -
r_4592_1_fwd_complex_formation | YGR191W_folding [cell envelope] => r_4592_1_fwd_complex [cytoplasm] | several | - | - | -
r_4592_1_rvs_complex_formation | YGR191W_folding [cell envelope] => r_4592_1_rvs_complex [cytoplasm] | several | - | - | -
YGR193C_importing_m: Importing YGR193C into m | YGR193C_peptide [cytoplasm] => YGR193C_peptide [mitochondrion] | several | - | - | -
YGR193C_subunit_export_m: export YGR193C subunit from m | YGR193C_subunit [mitochondrion] => YGR193C_subunit [cytoplasm] | several | - | - | -
YGR208W_importing_n: Importing YGR208W into n | YGR208W_peptide [cytoplasm] => YGR208W_peptide [nucleus] | several | - | - | -
YGR208W_subunit_export_n: export YGR208W subunit from n | YGR208W_subunit [nucleus] => YGR208W_subunit [cytoplasm] | several | - | - | -
YGR209C_Post_translation_PSTA_sec_BIP_NEFS_complex | 3 H2O [cytoplasm] + 3 ATP [cytoplasm] + YGR209C_translocate_3 [cytoplasm] => 3 H+ [cytoplasm] + 3 phosphate [cytoplasm] + 3 ADP [cytoplasm] + YGR209C [endoplasmic reticulum] | several | - | - | -
YGR209C_ERADL_sec_Sbh1p_Sss1p_Ssh1p_Cdc48p_Ubx2p_Ufd1p_Npl4p_complex: YGR209C_DSB_Survaliancecplx formation of misfoled protein_Yos9p_Hrd1p_Hrd3p | 8 Ubiquitin_for_Transfer [cytoplasm] + YGR209C_DSB_misf_G5 [endoplasmic reticulum] => 8 Ubiquitin [cytoplasm] + YGR209C_DSB_misf_G6 [cytoplasm] | several | - | - | -
YGR209C_COPII_ERGL_sec_Sec13p_Sec31p_Sec16p_Sed4p_Sec5p_Sec17p_complex: YGR209C_DSB_COPII_common_ERGLA_Sec12p_Sar1p_Sec23p_Sec24p_Erv29p COPII formation | YGR209C_DSB_COP_coated [endoplasmic reticulum] => YGR209C_DSB_COP_coated [cytoplasm] | several | - | - | -
YGR209C_COPII_ERGL_sec_Ypt1p_Uso1p_bug1p_Bet3p_Bet5p_Trs20p_Trs23p_Trs31p_Trs33p_complex: YGR209C_DSB_COPII_common_ERGLA_Ypt1p_Uso1p_bug1p_Bet3p_Bet5p_Trs20p_Trs23p_Trs31p_Trs33p COPII fusion | H2O [cytoplasm] + GTP [cytoplasm] + YGR209C_DSB_COP_coated [cytoplasm] => H+ [cytoplasm] + phosphate [cytoplasm] + GDP [cytoplasm] + YGR209C_DSB [Golgi] | several | - | - | -
YGR209C_transportFromGolgiToOthercompartment: YGR209C DSB mature transportFromGolgiToOthercompartment | YGR209C_DSB_mature [Golgi] => YGR209C_folding [Golgi membrane] | several | - | - | -
r_0552_1_complex_formation | 2 YGR209C_folding [Golgi membrane] + 2 YLR109W_folding [cytoplasm] => r_0552_1_complex [cytoplasm] | several | - | - | -
r_0883_1_complex_formation | 2 YGR209C_folding [Golgi membrane] + 2 YPR167C_folding [cytoplasm] => r_0883_1_complex [cytoplasm] | several | - | - | -
r_0970_complex_formation | 2 YGR209C_folding [Golgi membrane] => r_0970_complex [cytoplasm] | several | - | - | -
r_0971_complex_formation | 2 YGR209C_folding [Golgi membrane] => r_0971_complex [cytoplasm] | several | - | - | -
r_0972_complex_formation | 2 YGR209C_folding [Golgi membrane] => r_0972_complex [cytoplasm] | several | - | - | -
r_0973_complex_formation | 2 YGR209C_folding [Golgi membrane] => r_0973_complex [cytoplasm] | several | - | - | -
r_1037_1_complex_formation | 2 YGR209C_folding [Golgi membrane] + YIL010W_folding [nucleus] => r_1037_1_complex [cytoplasm] | several | - | - | -
YGR216C_Post_translation_PSTB_sec_Get1_Get2_complex | YGR216C_translocate_2 [cytoplasm] => YGR216C [endoplasmic reticulum] | several | - | - | -
YGR216C_GPIRII_sec_Bst1p_complex: YGR216C_GPI_removes the acyl chain from the inositol_Bst1p | YGR216C_GPI_G1 [endoplasmic reticulum] => palmitate [endoplasmic reticulum membrane] + YGR216C_GPI_G2 [endoplasmic reticulum] | several | - | - | -
YGR216C_ERADC_sec_Sbh1p_Sss1p_Ssh1p_Cdc48p_Ubx2p_Ufd1p_Npl4p_complex: YGR216C_GPI_G6_Survaliancecplx formation of misfoled protein_Yos9p_Hrd1p_Hrd3p | 8 Ubiquitin_for_Transfer [cytoplasm] + YGR216C_GPI_G6_misf_G5 [endoplasmic reticulum] => 8 Ubiquitin [cytoplasm] + YGR216C_GPI_G6_misf_G6 [cytoplasm] | several | - | - | -
YGR216C_COPII_ERGL_sec_Sec13p_Sec31p_Sec16p_Sed4p_Sec5p_Sec17p_complex: YGR216C_GPI_G6_COPII_GPI_ERGLB_Sec13p_Sec31p_Sec16p_Sed4p_Sec5p_Sec17p COPII formation | YGR216C_GPI_G6_GPI_G1_COP [endoplasmic reticulum] => YGR216C_GPI_G6_GPI_G2_COP [cytoplasm] | several | - | - | -
YGR216C_COPII_ERGL_sec_Ypt1p_Uso1p_bug1p_Bet3p_Bet5p_Trs20p_Trs23p_Trs31p_Trs33p_complex: YGR216C_GPI_G6_COPII_GPI_ERGLB_Ypt1p_Uso1p_bug1p_Bet3p_Bet5p_Trs20p_Trs23p_Trs31p_Trs33p COPII fusion | H2O [cytoplasm] + GTP [cytoplasm] + YGR216C_GPI_G6_GPI_G2_COP [cytoplasm] => H+ [cytoplasm] + phosphate [cytoplasm] + GDP [cytoplasm] + YGR216C_GPI_G6 [Golgi] | several | - | - | -
YGR216C_transportFromGolgiToOthercompartment: YGR216C GPI G6 mature transportFromGolgiToOthercompartment | YGR216C_GPI_G6_mature [Golgi] => YGR216C_folding [cytoplasm] | several | - | - | -
YGR227W_Post_translation_PSTA_sec_BIP_NEFS_complex | 13 H2O [cytoplasm] + 13 ATP [cytoplasm] + YGR227W_translocate_3 [cytoplasm] => 13 H+ [cytoplasm] + 13 phosphate [cytoplasm] + 13 ADP [cytoplasm] + YGR227W [endoplasmic reticulum] | several | - | - | -
YGR227W_ERADM_sec_Sbh1p_Sss1p_Ssh1p_Cdc48p_Ubx2p_Ufd1p_Npl4p_complex: YGR227W M9 ERADM sec Sbh1p Sss1p Ssh1p Cdc48p Ubx2p Ufd1p Npl4p complex | 8 Ubiquitin_for_Transfer [cytoplasm] + YGR227W_M9_misf_G5 [endoplasmic reticulum] => 8 Ubiquitin [cytoplasm] + YGR227W_M9_misf_G6 [cytoplasm] | several | - | - | -
YGR227W_ERAD7A_sec_Dsk2p_Rad23p_Png1p_Uba1p_complex: YGR227W M9 ERAD sec Dsk2p Rad23p Png1p Uba1p complex | YGR227W_M9_misf_G6 [cytoplasm] => 6 N-acetyl-alpha-D-glucosamine 1-phosphate [cytoplasm] + 21 D-mannose [endoplasmic reticulum] + YGR227W_misfolding [cytoplasm] | several | - | - | -
YGR227W_COPII_ERGL_sec_Sec13p_Sec31p_Sec16p_Sed4p_Sec5p_Sec17p_complex: YGR227W_M8_COPII_common_ERGLA_Sec12p_Sar1p_Sec23p_Sec24p_Erv29p COPII formation | YGR227W_M8_COP_coated [endoplasmic reticulum] => YGR227W_M8_COP_coated [cytoplasm] | several | - | - | -
YGR227W_COPII_ERGL_sec_Ypt1p_Uso1p_bug1p_Bet3p_Bet5p_Trs20p_Trs23p_Trs31p_Trs33p_complex: YGR227W_M8_COPII_common_ERGLA_Ypt1p_Uso1p_bug1p_Bet3p_Bet5p_Trs20p_Trs23p_Trs31p_Trs33p COPII fusion | H2O [cytoplasm] + GTP [cytoplasm] + YGR227W_M8_COP_coated [cytoplasm] => H+ [cytoplasm] + phosphate [cytoplasm] + GDP [cytoplasm] + YGR227W_M8 [Golgi] | several | - | - | -
YGR227W_GLER_COPI_formation_sec_Arf1p_Gea1p_Gea2p_Rer1p_Erd2p_Cop1p_Sec26p_Sec27p_Sec21p_Ret2p_Sec28p_Ret3p_complex: YGR227W M8 GNG G4 mature GLER COPI formation Arf1p Gea1p Gea2p Rer1p Erd2p Cop1p Sec26p Sec27p Sec21p Ret2p Sec28p Ret3p | 2 H2O [cytoplasm] + 2 GTP [cytoplasm] + YGR227W_M8_GNG_G4_mature [Golgi] => 2 H+ [cytoplasm] + 2 phosphate [cytoplasm] + 2 GDP [cytoplasm] + YGR227W_M8_GNG_G4_mature_COPI_G1 [cytoplasm] | several | - | - | -
YGR227W_GLER_COPI_uncoating_and_fission_sec_Rer1p_Ret2p_Cop1p_Sec27p_Sec21p_Bet1p_complex: YGR227W M8 GNG G4 mature GLER COPI uncoating and fission Rer1p Ret2p Cop1p Sec27p Sec21p Bet1p | YGR227W_M8_GNG_G4_mature_COPI_G1 [cytoplasm] => YGR227W_mature [endoplasmic reticulum] | several | - | - | -
YGR227W_GLER3_Final_demand: YGR227W_M8_GNG_G4_mature_GLER3_final demand | YGR227W_mature [endoplasmic reticulum] => YGR227W_folding [endoplasmic reticulum membrane] | several | - | - | -
r_4253_fwd_complex_formation | YGR227W_folding [endoplasmic reticulum membrane] => r_4253_fwd_complex [cytoplasm] | several | - | - | -
r_4253_rvs_complex_formation | YGR227W_folding [endoplasmic reticulum membrane] => r_4253_rvs_complex [cytoplasm] | several | - | - | -
r_4690_complex_formation | YGR227W_folding [endoplasmic reticulum membrane] => r_4690_complex [cytoplasm] | several | - | - | -
YGR243W_importing_m: Importing YGR243W into m | YGR243W_peptide [cytoplasm] => YGR243W_peptide [mitochondrion] | several | - | - | -
YGR243W_subunit_export_m: export YGR243W subunit from m | YGR243W_subunit [mitochondrion] => YGR243W_subunit [cytoplasm] | several | - | - | -
YGR244C_importing_m: Importing YGR244C into m | YGR244C_peptide [cytoplasm] => YGR244C_peptide [mitochondrion] | several | - | - | -
YGR244C_subunit_export_m: export YGR244C subunit from m | YGR244C_subunit [mitochondrion] => YGR244C_subunit [cytoplasm] | several | - | - | -
YGR247W_Post_translation_PSTA_sec_BIP_NEFS_complex | 6 H2O [cytoplasm] + 6 ATP [cytoplasm] + YGR247W_translocate_3 [cytoplasm] => 6 H+ [cytoplasm] + 6 phosphate [cytoplasm] + 6 ADP [cytoplasm] + YGR247W [endoplasmic reticulum] | several | - | - | -
YGR247W_ERADL_sec_Sbh1p_Sss1p_Ssh1p_Cdc48p_Ubx2p_Ufd1p_Npl4p_complex: YGR247W_Survaliancecplx formation of misfoled protein_Yos9p_Hrd1p_Hrd3p | 8 Ubiquitin_for_Transfer [cytoplasm] + YGR247W_misf_G5 [endoplasmic reticulum] => 8 Ubiquitin [cytoplasm] + YGR247W_misf_G6 [cytoplasm] | several | - | - | -
YGR247W_COPII_ERGL_sec_Sec13p_Sec31p_Sec16p_Sed4p_Sec5p_Sec17p_complex: YGR247W_COPII_common_ERGLA_Sec12p_Sar1p_Sec23p_Sec24p_Erv29p COPII formation | YGR247W_COP_coated [endoplasmic reticulum] => YGR247W_COP_coated [cytoplasm] | several | - | - | -
YGR247W_COPII_ERGL_sec_Ypt1p_Uso1p_bug1p_Bet3p_Bet5p_Trs20p_Trs23p_Trs31p_Trs33p_complex: YGR247W_COPII_common_ERGLA_Ypt1p_Uso1p_bug1p_Bet3p_Bet5p_Trs20p_Trs23p_Trs31p_Trs33p COPII fusion | H2O [cytoplasm] + GTP [cytoplasm] + YGR247W_COP_coated [cytoplasm] => H+ [cytoplasm] + phosphate [cytoplasm] + GDP [cytoplasm] + YGR247W [Golgi] | several | - | - | -
YGR255C_importing_m: Importing YGR255C into m | YGR255C_peptide [cytoplasm] => YGR255C_peptide [mitochondrion] | several | - | - | -
YGR255C_subunit_export_m: export YGR255C subunit from m | YGR255C_subunit [mitochondrion] => YGR255C_subunit [cytoplasm] | several | - | - | -
YGR260W_Post_translation_PSTA_sec_BIP_NEFS_complex | 13 H2O [cytoplasm] + 13 ATP [cytoplasm] + YGR260W_translocate_3 [cytoplasm] => 13 H+ [cytoplasm] + 13 phosphate [cytoplasm] + 13 ADP [cytoplasm] + YGR260W [endoplasmic reticulum] | several | - | - | -
YGR260W_ERADL_sec_Sbh1p_Sss1p_Ssh1p_Cdc48p_Ubx2p_Ufd1p_Npl4p_complex: YGR260W_Survaliancecplx formation of misfoled protein_Yos9p_Hrd1p_Hrd3p | 8 Ubiquitin_for_Transfer [cytoplasm] + YGR260W_misf_G5 [endoplasmic reticulum] => 8 Ubiquitin [cytoplasm] + YGR260W_misf_G6 [cytoplasm] | several | - | - | -
YGR260W_COPII_ERGL_sec_Sec13p_Sec31p_Sec16p_Sed4p_Sec5p_Sec17p_complex: YGR260W_COPII_common_ERGLA_Sec12p_Sar1p_Sec23p_Sec24p_Erv29p COPII formation | YGR260W_COP_coated [endoplasmic reticulum] => YGR260W_COP_coated [cytoplasm] | several | - | - | -
YGR260W_COPII_ERGL_sec_Ypt1p_Uso1p_bug1p_Bet3p_Bet5p_Trs20p_Trs23p_Trs31p_Trs33p_complex: YGR260W_COPII_common_ERGLA_Ypt1p_Uso1p_bug1p_Bet3p_Bet5p_Trs20p_Trs23p_Trs31p_Trs33p COPII fusion | H2O [cytoplasm] + GTP [cytoplasm] + YGR260W_COP_coated [cytoplasm] => H+ [cytoplasm] + phosphate [cytoplasm] + GDP [cytoplasm] + YGR260W [Golgi] | several | - | - | -
YGR260W_LDSV_sec_Arf1p_Sec3p_Sec5p_Sec6p_Sec8p_Sec10p_Sec15p_Exo70p_Exo84p_Sec4p_Chc1p_Clc1p_complex: YGR260W mature LDSV Arf1p Sec3p Sec5p Sec6p Sec8p Sec10p Sec15p Exo70p Exo84p Sec4p Chc1p Clc1p | H2O [cytoplasm] + GTP [cytoplasm] + YGR260W_mature [Golgi] => H+ [cytoplasm] + phosphate [cytoplasm] + GDP [cytoplasm] + YGR260W_folding [cell envelope] | several | - | - | -
r_1235_fwd_complex_formation | YGR260W_folding [cell envelope] => r_1235_fwd_complex [cytoplasm] | several | - | - | -
r_1235_rvs_complex_formation | YGR260W_folding [cell envelope] => r_1235_rvs_complex [cytoplasm] | several | - | - | -
YGR267C_importing_n: Importing YGR267C into n | YGR267C_peptide [cytoplasm] => YGR267C_peptide [nucleus] | several | - | - | -
YGR267C_subunit_export_n: export YGR267C subunit from n | YGR267C_subunit [nucleus] => YGR267C_subunit [cytoplasm] | several | - | - | -
YGR282C_co_translation_TC_sec_SPC_complex: YGR282C Signal peptidase | H2O [cytoplasm] + YGR282C_translocate_3 [cytoplasm] => YGR282C [endoplasmic reticulum] + YGR282C_sp [endoplasmic reticulum] | several | - | - | -
YGR282C_export_sp_to_c: YGR282C_export sp to cytosol | YGR282C_sp [endoplasmic reticulum] => YGR282C_sp [cytoplasm] | several | - | - | -
YGR282C_ERADL_sec_Sbh1p_Sss1p_Ssh1p_Cdc48p_Ubx2p_Ufd1p_Npl4p_complex: YGR282C_M9_Survaliancecplx formation of misfoled protein_Yos9p_Hrd1p_Hrd3p | 8 Ubiquitin_for_Transfer [cytoplasm] + YGR282C_M9_misf_G5 [endoplasmic reticulum] => 8 Ubiquitin [cytoplasm] + YGR282C_M9_misf_G6 [cytoplasm] | several | - | - | -
YGR282C_ERAD7A_sec_Dsk2p_Rad23p_Png1p_Uba1p_complex: YGR282C M9 ERAD sec Dsk2p Rad23p Png1p Uba1p complex | YGR282C_M9_misf_G6 [cytoplasm] => 4 N-acetyl-alpha-D-glucosamine 1-phosphate [cytoplasm] + 14 D-mannose [endoplasmic reticulum] + YGR282C_misfolding [cytoplasm] | several | - | - | -
YGR282C_COPII_ERGL_sec_Sec13p_Sec31p_Sec16p_Sed4p_Sec5p_Sec17p_complex: YGR282C_M8_COPII_common_ERGLA_Sec12p_Sar1p_Sec23p_Sec24p_Erv29p COPII formation | YGR282C_M8_COP_coated [endoplasmic reticulum] => YGR282C_M8_COP_coated [cytoplasm] | several | - | - | -
YGR282C_COPII_ERGL_sec_Ypt1p_Uso1p_bug1p_Bet3p_Bet5p_Trs20p_Trs23p_Trs31p_Trs33p_complex: YGR282C_M8_COPII_common_ERGLA_Ypt1p_Uso1p_bug1p_Bet3p_Bet5p_Trs20p_Trs23p_Trs31p_Trs33p COPII fusion | H2O [cytoplasm] + GTP [cytoplasm] + YGR282C_M8_COP_coated [cytoplasm] => H+ [cytoplasm] + phosphate [cytoplasm] + GDP [cytoplasm] + YGR282C_M8 [Golgi] | several | - | - | -